AGORA2 Streptococcus agalactiae GB00900: Inositol phosphate metabolism
Organism: Streptococcus agalactiae GB00900
6 reactions and 5 genes.

- ATP + myo-inositol 1,3,4,6-tetrakisphosphate(8-) => ADP + proton + myo-inositol 1,3,4,5,6-pentakisphosphate(10-) in the cytosol. ATP:1D-Myo-Inositol-1, 3, 4, 6-Tetrakisphosphate 5-Phosphotransferase (EC 2.7.1.140), encoded by SAG0352_RS0109980 or WP_000604238.1. Rhea 12720; KEGG R03478.
- Water + myo-inositol hexakisphosphate(12-) <=> myo-inositol 1,3,4,5,6-pentakisphosphate(10-) + hydrogenphosphate in the cytosol. myo-Inositol-hexakisphosphate 6-phosphohydrolase, encoded by SAG0352_RS0108575.
- Water + 1D-myo-inositol 1-phosphate(2-) => myo-inositol + hydrogenphosphate in the cytosol. Myo-Inositol 1-Phosphatase (EC 3.1.3.25), encoded by SAG0352_RS0103685. Rhea 27673; KEGG R01185; MetaNetX MNXR101570.
- Water + 1D-myo-inositol 3-phosphate(2-) => myo-inositol + hydrogenphosphate in the cytosol. Myo-Inositol 3-Phosphatase (EC 3.1.3.25), encoded by SAG0352_RS0103685. Rhea 30742; KEGG R01187; MetaNetX MNXR101574.
- Water + 1D-myo-inositol 4-phosphate(2-) => myo-inositol + hydrogenphosphate in the cytosol. Myo-Inositol 4-Phosphatase (EC 3.1.3.25), encoded by SAG0352_RS0103685. Rhea 30738; KEGG R01186; MetaNetX MNXR101579.
- ATP + 1-phosphatidyl-1D-myo-inositol 4-phosphate(3-) <=> ADP + proton + phosphatidylinositol 4,5-bisphosphate in the cytosol. ATP:1-phosphatidyl-1D-myo-inositol-4-phosphate 5-phosphotransferase, encoded by QOR44_RS03075.

Genes: SAG0352_RS0109980, WP_000604238.1, SAG0352_RS0103685, SAG0352_RS0108575, QOR44_RS03075